# Cardiolipin Biosynthesis CL(12:0/i-14:0/i-18:0/i-18:0) (SMP0268219)

Organism: Mus musculus
Category: Metabolite Pathway / Metabolic

## Summary
Cardiolipin (CL) is an important component of the inner mitochondrial membrane where it constitutes about 20% of the total lipid composition. It is essential for the optimal function of numerous enzymes that are involved in mitochondrial energy metabolism (Wikipedia). Cardiolipin biosynthesis occurs mainly in the mitochondria, but there also exists an alternative synthesis route for CDP-diacylglycerol that takes place in the endoplasmic reticulum. This second route may supplement this pathway. All membrane-localized enzymes are coloured dark green in the image. First, dihydroxyacetone phosphate (or glycerone phosphate) from glycolysis is used by the cytosolic enzyme glycerol-3-phosphate dehydrogenase [NAD(+)] to synthesize sn-glycerol 3-phosphate. Second, the mitochondrial outer membrane enzyme glycerol-3-phosphate acyltransferase esterifies an acyl-group to the sn-1 position of sn-glycerol 3-phosphate to form 1-acyl-sn-glycerol 3-phosphate (lysophosphatidic acid or LPA). Third, the enzyme 1-acyl-sn-glycerol-3-phosphate acyltransferase converts LPA into phosphatidic acid (PA or 1,2-diacyl-sn-glycerol 3-phosphate) by esterifying an acyl-group to the sn-2 position of the glycerol backbone. PA is then transferred to the inner mitochondrial membrane to continue cardiolipin synthesis. Fourth, magnesium-dependent phosphatidate cytidylyltransferase catalyzes the conversion of PA into CDP-diacylglycerol. Fifth, CDP-diacylglycerol--glycerol-3-phosphate 3-phosphatidyltransferase synthesizes phosphatidylglycerophosphate (PGP). Sixth, phosphatidylglycerophosphatase and protein-tyrosine phosphatase dephosphorylates PGP to form phosphatidylglycerol (PG). Last, cardiolipin synthase catalyzes the synthesis of cardiolipin by transferring a phosphatidyl group from a second CDP-diacylglycerol to PG. It requires a divalent metal cation cofactor.

## References
PMID 3027100, PMID 3755721, PMID 3015943, PMID 1721057, PMID 16682971, PMID 16141072